1111729.3 (emmamglass/ProbioticsAndWomensHealth): Metabolism of xenobiotics by cytochrome P450
Organism: Corynebacterium sputi DSM 45148
20 reactions and 4 genes.
The model file names no subsystems; reactions are grouped by the subsystem or pathway that their identifiers have in BiGG, VMH, KEGG or MetaCyc, so a group may be only a fragment of its pathway.
Gene identifiers with a prefix, such as chm:B842_11620, appear to be sequence matches in KEGG and can belong to other species.

- Chloral hydrate + NADH + H+ ⇌ Trichloroethanol + H2O + NAD in the cytosol. Trichloroethanol:NAD+ oxidoreductase (EC 1.1.1.1), encoded by chm:B842_11620 or snz:DC008_01095 or ncl:C5F47_08205.
- 2,3-Epoxyaflatoxin B1 + GSH ⇌ Aflatoxin B1exo-8,9-epoxide-GSH in the cytosol. glutathione-S-transferase (EC 2.5.1.18), encoded by pao:Pat9b_4133.
- 2,2-Dichlorooxirane + GSH ⇌ 2-(S-Glutathionyl)acetyl chloride + H+ + Cl- in the cytosol. 1,1-Dichloroethylene-Epoxide:Glutathione S-(Chloroepoxyethyl)Transferase [2-(S-Glutathionyl)Acetyl-Chloride-Forming] (EC 2.5.1.18), encoded by pao:Pat9b_4133.
- TCE + GSH ⇌ DCVG + H+ + Cl- in the cytosol. Trichloroethene:Glutathione S-(1,2-Dichlorovinyl)Transferase (EC 2.5.1.18), encoded by pao:Pat9b_4133.
- GSH + 2-(S-Glutathionyl)acetyl chloride ⇌ 2-(S-Glutathionyl)acetyl glutathione + H+ + Cl- in the cytosol. 2-(S-Glutathionyl)Acetyl-Chloride:Glutathione 2-(S-Glutathionyl)Acetyltransferase (EC 2.5.1.18), encoded by pao:Pat9b_4133.
- Chloroacetyl chloride + GSH ⇌ S-(2-Chloroacetyl)glutathione + H+ + Cl- in the cytosol. Chloroacetyl-Chloride:Glutathione S-Chloroacetyltransferase (EC 2.5.1.18), encoded by pao:Pat9b_4133.
- 1-Nitronaphthalene-5,6-oxide + GSH ⇌ 1-Nitro-5-hydroxy-6-glutathionyl-5,6-dihydronaphthalene in the cytosol. 1-Nitro-5-Hydroxy-6-Glutathionyl-5,6-Dihydronaphthalene Glutathione-Lyase (Epoxide-Forming) (EC 2.5.1.18), encoded by pao:Pat9b_4133.
- 1-Nitronaphthalene-7,8-oxide + GSH ⇌ 1-Nitro-7-hydroxy-8-glutathionyl-7,8-dihydronaphthalene in the cytosol. 1-Nitro-7-Hydroxy-8-Glutathionyl-7,8-Dihydronaphthalene Glutathione-Lyase (Epoxide-Forming) (EC 2.5.1.18), encoded by pao:Pat9b_4133.
- Bromobenzene-2,3-oxide + GSH ⇌ 2,3-Dihydro-2-S-glutathionyl-3-hydroxy bromobenzene in the cytosol. 2,3-Dihydro-2-S-Glutathionyl-3-Hydroxy Bromobenzene Glutathione-Lyase (Epoxide-Forming) (EC 2.5.1.18), encoded by pao:Pat9b_4133.
- Benzo[a]pyrene-cis-7,8-dihydrodiol + GSH ⇌ 7,8-Dihydro-7-hydroxy-8-S-glutathionyl-benzo[a]pyrene + H2O in the cytosol. 7,8-dihydro-7-hydroxy-8-S-glutathionyl-benzo[a]pyrene hydrolase (EC 2.5.1.18), encoded by pao:Pat9b_4133.
- (1S,2R)-Naphthalene epoxide + GSH ⇌ (1S)-Hydroxy-(2S)-glutathionyl-1,2-dihydronaphthalene in the cytosol. (1S)-Hydroxy-(2S)-Glutathionyl-1,2-Dihydronaphthalene Glutathione-Lyase (Epoxide-Forming) (EC 2.5.1.18), encoded by pao:Pat9b_4133.
- 2,2-Dichloroacetaldehyde + GSH ⇌ S-(2,2-Dichloro-1-hydroxy)ethyl glutathione in the cytosol. S-(2,2-Dichloro-1-Hydroxy)Ethyl-Glutathione 2,2-Dichloroacetaldehyde-Lyase (Glutathione-Forming) (EC 2.5.1.18), encoded by pao:Pat9b_4133.
- Benzo[a]pyrene-4,5-oxide + GSH ⇌ 4,5-Dihydro-4-hydroxy-5-S-glutathionyl-benzo[a]pyrene in the cytosol. 4,5-Dihydro-4-Hydroxy-5-S-Glutathionyl-Benzo[A]Pyrene Glutathione-Lyase (Epoxide-Forming) (EC 2.5.1.18), encoded by pao:Pat9b_4133.
- 2-Bromoacetaldehyde + GSH ⇌ HBr + S-(Formylmethyl)glutathione + H+ in the cytosol. 2-Bromoacetaldehyde:Glutathione S-(Formylmethyl)Transferase (EC 2.5.1.18), encoded by pao:Pat9b_4133.
- 1,2-Dibromoethane + GSH ⇌ Glutathione episulfonium ion + H+ + 2 HBr in the cytosol. 1,2-Dibromoethane:Glutathione Ethylenetransferase (EC 2.5.1.18), encoded by pao:Pat9b_4133.
- GSH + (1S,2R)-Naphthalene epoxide ⇌ (1R)-Glutathionyl-(2R)-hydroxy-1,2-dihydronaphthalene in the cytosol. (1R)-Glutathionyl-(2R)-Hydroxy-1,2-Dihydronaphthalene Glutathione-Lyase (Epoxide-Forming) (EC 2.5.1.18), encoded by pao:Pat9b_4133.
- Bromobenzene-3,4-oxide + GSH ⇌ 3,4-Dihydro-3-hydroxy-4-S-glutathionyl bromobenzene in the cytosol. 3,4-Dihydro-3-Hydroxy-4-S-Glutathionyl Bromobenzene Glutathione-Lyase (Epoxide-Forming) (EC 2.5.1.18), encoded by pao:Pat9b_4133.
- GSH + 1-Nitronaphthalene-5,6-oxide ⇌ 1-Nitro-5-glutathionyl-6-hydroxy-5,6-dihydronaphthalene in the cytosol. 1-Nitro-5-Glutathionyl-6-Hydroxy-5,6-Dihydronaphthalene Glutathione-Lyase (Epoxide-Forming) (EC 2.5.1.18), encoded by pao:Pat9b_4133.
- (1R,2S)-Naphthalene epoxide + GSH ⇌ (1R)-Hydroxy-(2R)-glutathionyl-1,2-dihydronaphthalene in the cytosol. (1R)-Hydroxy-(2R)-Glutathionyl-1,2-Dihydronaphthalene Glutathione-Lyase (Epoxide-Forming) (EC 2.5.1.18), encoded by pao:Pat9b_4133.
- GSH + 1-Nitronaphthalene-7,8-oxide ⇌ 1-Nitro-7-glutathionyl-8-hydroxy-7,8-dihydronaphthalene in the cytosol. 1-Nitro-7-Glutathionyl-8-Hydroxy-7,8-Dihydronaphthalene Glutathione-Lyase (Epoxide-Forming) (EC 2.5.1.18), encoded by pao:Pat9b_4133.

Genes: chm:B842_11620, snz:DC008_01095, ncl:C5F47_08205, pao:Pat9b_4133